A KEGG organism pathway
Organism: Heyndrickxia coagulans DSM 1 = ATCC 7050 (Prokaryotes > Bacteria > Bacilli > Heyndrickxia)
The steps and any description are KEGG's general ones. This genome's genes are matched to them by orthology.

## Reactions
5-Aminopentanoate <=> 5-Oxopentanoate. 5-Aminopentanoate + 2-Oxoglutarate <=> 5-Oxopentanoate + L-Glutamate (R02274, EC 2.6.1.48). Catalysed by 4-aminobutyrate aminotransferase / (S)-3-amino-2-methylpropionate transaminase / 5-aminovalerate transaminase: gabT (BF29_1640).
5-Oxopentanoate <=> Glutarate. 5-Oxopentanoate + NAD+ + H2O <=> Glutarate + NADH + H+ (R02401, EC 1.2.1.20). Catalysed by succinate-semialdehyde dehydrogenase / glutarate-semialdehyde dehydrogenase: BF29_2729.
Acetoacetyl-CoA => Acetyl-CoA. 2 Acetyl-CoA <=> CoA + Acetoacetyl-CoA (R00238, EC 2.3.1.9). Catalysed by acetyl-CoA C-acetyltransferase: BF29_2095, thlA (BF29_2666).
[Dihydrolipoyllysine-residue succinyltransferase] S-glutaryldihydrolipoyllysine => Glutaryl-CoA. Glutaryl-CoA + Enzyme N6-(dihydrolipoyl)lysine <=> CoA + [Dihydrolipoyllysine-residue succinyltransferase] S-glutaryldihydrolipoyllysine (R02571, EC 2.3.1.61). Catalysed by 2-oxoglutarate dehydrogenase E2 component (dihydrolipoamide succinyltransferase): sucB (BF29_302).
Enzyme N6-(dihydrolipoyl)lysine => Enzyme N6-(lipoyl)lysine. Enzyme N6-(dihydrolipoyl)lysine + NAD+ <=> Enzyme N6-(lipoyl)lysine + NADH + H+ (R07618, EC 1.8.1.4). Catalysed by dihydrolipoyl dehydrogenase: lpdA (BF29_427), lpdA (BF29_694), lpdA (BF29_9).
D-Lysine <=> 6-Amino-2-oxohexanoate. D-Lysine + 2-Oxo acid <=> 6-Amino-2-oxohexanoate + D-Amino acid (R02851, EC 2.6.1.21). Catalysed by D-alanine transaminase: dat (BF29_1124).
4-Trimethylammoniobutanal => 4-Trimethylammoniobutanoate. 4-Trimethylammoniobutanal + NAD+ + H2O <=> 4-Trimethylammoniobutanoate + NADH + H+ (R03283, EC 1.2.1.3). Catalysed by aldehyde dehydrogenase (NAD+): BF29_303.

Name of this pathway: Lysine degradation - Heyndrickxia coagulans DSM 1 = ATCC 7050
KEGG pathway bcoa00310
Class: Metabolism > Amino acid metabolism
